Lactobacillus plantarum strain P42 (Tjmoutinho/Lactobacillus): Pyruvate metabolism
Organism: Lactiplantibacillus plantarum
9 reactions and 18 genes.
The model file names no subsystems; reactions are grouped by the subsystem or pathway that their identifiers have in BiGG, VMH, KEGG or MetaCyc, so a group may be only a fragment of its pathway.

- 2 Cytochrome c3+ + D-Lactate <-> Pyruvate + 2 H+ + 2 Cytochrome c2+ in the cytosol. (R)-Lactate:ferricytochrome-c 2-oxidoreductase (EC 1.1.2.4), encoded by 1590_._329_._peg_._1612 or 1590_._329_._peg_._910.
- O2 + Phosphate + Pyruvate + H+ -> CO2 + H2O2 + Acetylphosphate in the cytosol. Pyruvate:oxygen 2-oxidoreductase (phosphorylating) (EC 1.2.3.3), encoded by 1590_._329_._peg_._1591 or 1590_._329_._peg_._1593 or 1590_._329_._peg_._199 or 1590_._329_._peg_._201 or 1590_._329_._peg_._2022.
- H2O + ATP + Pyruvate -> Phosphate + AMP + Phosphoenolpyruvate + 3 H+ in the cytosol. ATP:pyruvate,water phosphotransferase (EC 2.7.9.2), encoded by 1590_._329_._peg_._2534.
- NAD + D-Lactate <-> NADH + Pyruvate + H+ in the cytosol. (R)-Lactate:NAD+ oxidoreductase (EC 1.1.1.28), encoded by (1590_._329_._peg_._1612 or 1590_._329_._peg_._910) or (1590_._329_._peg_._1612 or 1590_._329_._peg_._910).
- 2 Cytochrome c3+ + L-Lactate <-> Pyruvate + 2 H+ + 2 Cytochrome c2+ in the cytosol. (S)-Lactate:ferricytochrome-c 2-oxidoreductase (EC 1.1.2.3), encoded by 1590_._329_._peg_._1378 or 1590_._329_._peg_._1694 or 1590_._329_._peg_._1922 or 1590_._329_._peg_._2810 or 1590_._329_._peg_._2973.
- Acetyl-CoA + Formate <-> CoA + Pyruvate in the cytosol. Acetyl-CoA:formate C-acetyltransferase (EC 2.3.1.54), encoded by 1590_._329_._peg_._3 or 1590_._329_._peg_._4.
- Oxaloacetate + H+ -> CO2 + Pyruvate in the cytosol. oxaloacetate carboxy-lyase (pyruvate-forming) (EC 1.1.1.38, 1.1.1.40, 4.1.1.112), encoded by 1590_._329_._peg_._707.
- NAD + L-Malate -> NADH + CO2 + Pyruvate in the cytosol. (S)-malate:NAD+ oxidoreductase (decarboxylating) (EC 1.1.1.38, 1.1.1.39), encoded by 1590_._329_._peg_._1393.
- NADP + L-Malate -> NADPH + CO2 + Pyruvate in the cytosol. (S)-Malate:NADP+ oxidoreductase(oxaloacetate-decarboxylating) (EC 1.1.1.40), encoded by 1590_._329_._peg_._1381.